De Novo Triacylglycerol Biosynthesis TG(15:0/24:0/24:0) (SMP0017080, PW017955)

Organism: Homo sapiens
Category: Metabolite Pathway / Metabolic

Reactions and transport
1. NADH + Dihydroxyacetone phosphate + Hydrogen Ion => NAD + Glycerol 3-phosphate; enzyme: Glycerol-3-phosphate dehydrogenase [NAD(+)], cytoplasmic (GPD1)
2. Pentadecanoyl-CoA + Glycerol 3-phosphate => Coenzyme A + LPA(15:0/0:0); enzyme: Glycerol-3-phosphate acyltransferase 1, mitochondrial (GPAM)
3. Tetracosanoyl-CoA + LPA(15:0/0:0) => Coenzyme A + PA(15:0/24:0); enzyme: 1-acyl-sn-glycerol-3-phosphate acyltransferase alpha (AGPAT1)
4. Water + PA(15:0/24:0) => DG(15:0/24:0/0:0) + Phosphate; enzyme: Phosphatidate phosphatase LPIN1 (LPIN1)
5. Tetracosanoyl-CoA + DG(15:0/24:0/0:0) => TG(15:0/24:0/24:0) + Coenzyme A; enzyme: Diacylglycerol O-acyltransferase 1 (DGAT1)

Linked pathways
Glycolysis via Dihydroxyacetone phosphate

Proteins
Glycerol-3-phosphate acyltransferase 1, mitochondrial (GPAM, Q9HCL2); Glycerol-3-phosphate dehydrogenase [NAD(+)], cytoplasmic (GPD1, P21695); 1-acyl-sn-glycerol-3-phosphate acyltransferase alpha (AGPAT1, Q99943); Diacylglycerol O-acyltransferase 1 (DGAT1, O75907); Phosphatidate phosphatase LPIN1 (LPIN1, Q14693)

Metabolites
Coenzyme A; DG(15:0/24:0/0:0); Dihydroxyacetone phosphate; Glycerol 3-phosphate; Hydrogen Ion; LPA(15:0/0:0); NAD; NADH; PA(15:0/24:0); Pentadecanoyl-CoA; Phosphate; TG(15:0/24:0/24:0); Tetracosanoyl-CoA; Water

Description
A triglyceride (TG, triacylglycerol, TAG, or triacylglyceride) is an ester derived from glycerol and three fatty acids. Triglycerides are the main constituents of body fat in humans and other animals, as well as vegetable fat. They are also present in the blood to enable the bidirectional transference of adipose fat and blood glucose from the liver, and are a major component of human skin oils. (Wikipedia) De novo biosynthesis of triglycerides is also known as the phosphatidic acid pathway, and it is mainly associated with the liver and adipose tissue. All membrane-localized enzymes are coloured dark green in the image. First, dihydroxyacetone phosphate (or glycerone phosphate) from glycolysis is used by the cytosolic enzyme glycerol-3-phosphate dehydrogenase [NAD(+)] to synthesize sn-glycerol 3-phosphate. Second, the mitochondrial outer membrane enzyme glycerol-3-phosphate acyltransferase esterifies an acyl-group to the sn-1 position of sn-glycerol 3-phosphate to form 1-acyl-sn-glycerol 3-phosphate (lysophosphatidic acid or LPA). The next three steps are localized to the endoplasmic reticulum membrane. The enzyme 1-acyl-sn-glycerol-3-phosphate acyltransferase converts LPA into phosphatidic acid (1,2-diacyl-sn-glycerol 3-phosphate) by esterifying an acyl-group to the sn-2 position of the glycerol backbone. Next, magnesium-dependent phosphatidate phosphatase catalyzes the conversion of phosphatidic acid into diacylglycerol. Last, the enzyme diacylglycerol O-acyltransferase synthesizes triacylglycerol from diacylglycerol and a fatty acyl-CoA.

References
PMID 18238778, PMID 21873652, PMID 16214399, PMID 8944226, PMID 24549054, PMID 7772607, PMID 14702039, PMID 17974005